One subsystem of AGORA2 Enterococcus faecalis B16457, a genome-scale metabolic model of Enterococcus faecalis B16457, version 2.01: 3 reactions.

- 2 H2O + Kestose (2 fru, 1 glc inulin-type fructo-oligosaccharide) -> 2 D-Fructose + D-glucose in the extracellular space. Beta-2-1 fructan degradation, extracellular (EC 3.2.1.65), no gene assigned.
- 4 H2O + Kestopentaose (4 fru, 1 glc inulin-type fructo-oligosaccharide) -> 4 D-Fructose + D-glucose in the extracellular space. Beta-2-1 fructan degradation, extracellular (EC 3.2.1.65), no gene assigned.
- 3 H2O + Kestotetraose (3 fru, 1 glc inulin-type fructo-oligosaccharide) -> 3 D-Fructose + D-glucose in the extracellular space. Beta-2-1 fructan degradation, extracellular (EC 3.2.1.65), no gene assigned.

Subsystem: Plant polysaccharide degradation